One subsystem of Path2Models BMID000000141608, a genome-scale metabolic model of Desulfovibrio magneticus (strain ATCC 700980 / DSM 13731 / RS-1): 6 reactions and 8 genes.
The model assigns no subsystems; reactions are grouped by the KEGG pathway of their KEGG reaction, so a group may be only a fragment of its pathway. Arrows are two-way because the pipeline did not curate directions.

1. Palmitate:CoA ligase (AMP-forming), EC 6.2.1.12, 6.2.1.3
   diphosphate(3-) + AMP + palmitoyl-CoA ⇌ palmitate + CoA + ATP  (intracellular)
   Genes: DMR_09080 or MetaCyc_GHJL_918_MONOMER

2. (S)-Hydroxydecanoyl-CoA hydro-lyase, EC 4.2.1.17, 4.2.1.74
   H2O + trans-dec-2-enoyl-CoA ⇌ (S)-3-hydroxydecanoyl-CoA  (intracellular)
   Genes: MetaCyc_GHJL_1190_MONOMER

3. (S)-3-Hydroxybutanoyl-CoA hydro-lyase, EC 4.2.1.-, 4.2.1.116, 4.2.1.17, 4.2.1.55
   H2O + crotonoyl-CoA(4-) ⇌ (S)-3-hydroxybutanoyl-CoA(4-)  (intracellular)
   Genes: MetaCyc_GHJL_1190_MONOMER

4. aldehyde:acceptor oxidoreductase, EC 1.2.99.3, 1.2.99.6, 1.2.99.7
   H2O + aldehyde + an oxidized electron acceptor ⇌ H(+) + AH2 + fatty acid anion  (intracellular)
   Genes: MetaCyc_GHJL_604_MONOMER

5. Aldehyde:NAD+ oxidoreductase, EC 1.2.1.3, 1.2.1.5
   H2O + aldehyde + NAD(+) ⇌ 2 H(+) + NADH(2-) + fatty acid anion  (intracellular)
   Genes: MetaCyc_GHJL_3994_MONOMER

6. primary_alcohol:NAD+ oxidoreductase, EC 1.1.1.1, 1.1.1.71
   H(+) + NADH(2-) + aldehyde ⇌ NAD(+) + a primary alcohol  (intracellular)
   Genes: DMR_01890 or DMR_16700 or MetaCyc_GHJL_838_MONOMER

Subsystem: Fatty acid degradation